Heavy Metal Tolerance in an organism or community that the file does not name
Subsystem of GCF_001421785 (apachecolab/GEM-Generation-Pipeline), a genome-scale metabolic model of an organism or community that the file does not name. It holds 5 reactions and 4 genes.
The model file names no subsystems; reactions are grouped by the subsystem or pathway that their identifiers have in BiGG, VMH, KEGG or MetaCyc, so a group may be only a fragment of its pathway.

1. Cadmium  Cd2  transport out via proton antiport  cytosolexternal (CD2t5)
   Cadmium [cytosol] + H+ [periplasm] => Cadmium [extracellular space] + H+ [cytosol]
   Genes: WP_056424196.1

2. Cadmium  Cd2  transport out via proton antiport  periplasmexternal (CD2t6)
   Cadmium [periplasm] + H+ [periplasm] => Cadmium [extracellular space] + H+ [cytosol]
   Genes: WP_056424196.1

3. Copper  Cu2  transport out via proton antiport  periplasm (CU2t4pp)
   Copper [cytosol] + H+ [periplasm] + Potassium [periplasm] => Copper [periplasm] + H+ [cytosol] + Potassium [cytosol]
   Genes: WP_056423196.1

4. Zinc  Zn2  transport out via proton antiport  cytosolexternal (ZN2t5)
   H+ [periplasm] + Zinc [cytosol] => H+ [cytosol] + Zinc [extracellular space]
   Genes: WP_056424196.1 or (WP_056424192.1 and WP_056424194.1 and WP_056424196.1)

5. Zinc  Zn2  transport out via proton antiport  periplasmexternal (ZN2t6)
   H+ [periplasm] + Zinc [periplasm] => H+ [cytosol] + Zinc [extracellular space]
   Genes: WP_056424196.1 or (WP_056424192.1 and WP_056424194.1 and WP_056424196.1)